Lactobacillus iners LactinV 03V1-b (Tjmoutinho/Lactobacillus): Cysteine and methionine metabolism
Organism: Lactobacillus iners
5 reactions and 6 genes.
The model file names no subsystems; reactions are grouped by the subsystem or pathway that their identifiers have in BiGG, VMH, KEGG or MetaCyc, so a group may be only a fragment of its pathway.

1. Methylthioadenosine methylthioribohydrolase, EC 3.2.2.16, 3.2.2.9
   H2O + 5-Methylthioadenosine <-> Adenine + 5-Methylthio-D-ribose  (cytosol)
   Genes: (879298_._3_._peg_._727 or 879298_._3_._peg_._728) and (879298_._3_._peg_._727 or 879298_._3_._peg_._728)

2. S-Adenosyl-L-homocysteine homocysteinylribohydrolase, EC 3.2.2.9
   H2O + S-Adenosyl-homocysteine <-> Adenine + S-Ribosylhomocysteine  (cytosol)
   Genes: (879298_._3_._peg_._727 or 879298_._3_._peg_._728) and (879298_._3_._peg_._727 or 879298_._3_._peg_._728)

3. ATP:L-methionine S-adenosyltransferase, EC 2.5.1.6
   H2O + ATP + L-Methionine -> Phosphate + PPi + S-Adenosyl-L-methionine + H+  (cytosol)
   Genes: 879298_._3_._peg_._1185

4. 3-Mercaptolactate:NAD+ oxidoreductase, EC 1.1.1.27
   NAD + 3-Mercaptolactate <-> NADH + H+ + Mercaptopyruvate  (cytosol)
   Genes: 879298_._3_._peg_._1155 or 879298_._3_._peg_._24

5. S-Adenosyl-L-homocysteine hydrolase, EC 3.3.1.1
   H2O + S-Adenosyl-homocysteine <-> Homocysteine + Adenosine  (cytosol)
   Genes: 879298_._3_._peg_._773

Genes: 879298_._3_._peg_._727, 879298_._3_._peg_._728, 879298_._3_._peg_._1185, 879298_._3_._peg_._1155, 879298_._3_._peg_._24, 879298_._3_._peg_._773